AGORA2 Staphylococcus aureus subsp aureus CM05: Histidine metabolism
Organism: Staphylococcus aureus subsp aureus CM05
17 reactions and 16 genes.

- ATP + 5-Phospho-alpha-D-ribose 1-diphosphate -> Diphosphate + 1-(5-Phosphoribosyl)-ATP in the cytosol. ATP phosphoribosyltransferase (EC 2.4.2.17), encoded by 1134842.3.932_2.peg. MetaNetX MNXR68424.
- H2O + 1-(5-Phosphoribosyl)-ATP -> H+ + Diphosphate + 1-(5-Phosphoribosyl)-AMP in the cytosol. phosphoribosyl-ATP pyrophosphatase (EC 3.6.1.31), encoded by 1134842.3.940_5_4.peg. MetaNetX MNXR4426.
- H2O + 1-(5-Phosphoribosyl)-AMP -> 1-(5-Phosphoribosyl)-5-[(5-phosphoribosylamino)methylideneamino]imidazole-4-carboxamide in the cytosol. phosphoribosyl-AMP cyclohydrolase (EC 3.5.4.19), encoded by 1134842.3.940_5_4.peg. MetaNetX MNXR4424.
- 1-(5-Phosphoribosyl)-5-[(5-phosphoribosylamino)methylideneamino]imidazole-4-carboxamide <-> 5-[(5-phospho-1-deoxyribulos-1-ylamino)methylideneamino]-1-(5-phosphoribosyl)imidazole-4-carboxamide in the cytosol. 1-(5-phosphoribosyl)-5-[(5-phosphoribosylamino)methylideneamino)imidazole-4-carboxamide isomerase (EC 5.3.1.16), encoded by 1134842.3.938_6.peg. MetaNetX MNXR4439.
- L-glutamine + 5-[(5-phospho-1-deoxyribulos-1-ylamino)methylideneamino]-1-(5-phosphoribosyl)imidazole-4-carboxamide -> 5-Amino-1-(5-Phospho-D-ribosyl)imidazole-4-carboxamide + D-erythro-1-(Imidazol-4-yl)glycerol 3-phosphate + L-glutamate + H+ in the cytosol. Imidazole-glycerol-3-phosphate synthase (EC 2.4.2.-), encoded by 1134842.3.937_7.peg. MetaNetX MNXR31741.
- D-erythro-1-(Imidazol-4-yl)glycerol 3-phosphate -> H2O + 3-(Imidazol-4-yl)-2-oxopropyl phosphate in the cytosol. imidazoleglycerol-phosphate dehydratase (EC 4.2.1.19), encoded by 1134842.3.936_8.peg. MetaNetX MNXR3090.
- 2-Oxoglutarate + L-Histidinol phosphate <-> L-glutamate + 3-(Imidazol-4-yl)-2-oxopropyl phosphate in the cytosol. Histidinol-phosphate aminotransferase (EC 2.6.1.9), encoded by HMPREF1384_RS05665 and HMPREF1384_RS08925. MetaNetX MNXR31722.
- H2O + L-Histidinol phosphate -> L-Histidinol + phosphate in the cytosol. histidinol-phosphatase (EC 3.1.3.15), no gene assigned. MetaNetX MNXR2969.
- H2O + L-Histidinol + 2 NAD+ -> 3 H+ + L-histidine + 2 NADH in the cytosol. histidinol dehydrogenase (EC 1.1.1.23), encoded by 1134842.3.934_15.peg. MetaNetX MNXR2968.
- L-histidine -> Ammonium + Urocanate in the cytosol. Histidase (EC 4.3.1.3), encoded by HMPREF1384_RS08710. MetaNetX MNXR83116.
- H2O + Urocanate -> 4-Imidazolone-5-propanoate in the cytosol. Urocanase (EC 4.2.1.49), encoded by HMPREF1384_RS11350. KEGG R02914; MetaNetX MNXR105150.
- 4-Imidazolone-5-propanoate + H2O -> N-Formimidoyl-L-glutamate + H+ in the cytosol. Imidazolonepropionase (EC 3.5.2.7), encoded by HMPREF1384_RS11355. Rhea 23663; KEGG R02288; MetaNetX MNXR100896.
- N-Formimidoyl-L-glutamate + H2O + H+ -> Formamide + L-glutamate in the cytosol. formimidoylglutamase (EC 3.5.3.8), encoded by HMPREF1384_RS11335. MetaNetX MNXR33152.
- L-Histidinol + NAD+ <-> H+ + L-Histidinal + NADH in the cytosol. L-histidinol:NAD+ oxidoreductase, encoded by HMPREF1384_RS08920. MetaNetX MNXR58251.
- H2O + L-Histidinal + NAD+ -> 2 H+ + L-histidine + NADH in the cytosol. L-histidinal:NAD+ oxidoreductase, encoded by HMPREF1384_RS08920. MetaNetX MNXR59227.
- H2O + imidazole-4-acetaldehyde + NAD+ -> 2 H+ + imidazol-4-ylacetate + NADH in the cytosol. Imidazole Acetaldeyde Dehydrogenase (EC 1.2.1.3), encoded by HMPREF1384_RS06150 or HMPREF1384_RS11805. Rhea 31062; KEGG R04065; MetaNetX MNXR95745.
- H2O + Indole-3-acetamide -> indole-3-acetate + Ammonium in the cytosol. iad[c] amidohydrolase (EC 3.5.1.4), encoded by HMPREF1384_RS09500. MetaNetX MNXR81679.

Genes: 1134842.3.932_2.peg, HMPREF1384_RS11335, HMPREF1384_RS08710, 1134842.3.934_15.peg, HMPREF1384_RS08920, HMPREF1384_RS05665, HMPREF1384_RS08925, 1134842.3.937_7.peg, 1134842.3.936_8.peg, HMPREF1384_RS06150, HMPREF1384_RS11805, HMPREF1384_RS09500, HMPREF1384_RS11355, 1134842.3.940_5_4.peg, 1134842.3.938_6.peg, HMPREF1384_RS11350